One subsystem of 2026097.4 (emmamglass/Gardnerella_Pangenome), a genome-scale metabolic model of Bifidobacteriaceae bacterium VN002: 7 reactions and 4 genes.
The model file names no subsystems; reactions are grouped by the subsystem or pathway that their identifiers have in BiGG, VMH, KEGG or MetaCyc, so a group may be only a fragment of its pathway.
Identifiers like gvh:HMPREF9231_0993 are KEGG genes, often of other species, which seem to stand in for this genome's matching genes.

1. rxn04673, EC 2.5.1.-
   1-4-Dihydroxy-2-naphthoate + Phytyl diphosphate -> Demethylphylloquinone + CO2 + PPi + 2 H+  (cytosol)
   Genes: gvh:HMPREF9231_0993

2. rxn04674, EC 2.1.1.163
   S-Adenosyl-L-methionine + Demethylphylloquinone -> Vitamin K1 + S-Adenosyl-homocysteine + H+  (cytosol)
   Genes: limn:HKT17_03515

3. R08774, EC 2.1.1.201
   2-Polyprenyl-6-methoxy-1,4-benzoquinone + S-Adenosyl-L-methionine <-> 2-Polyprenyl-3-methyl-6-methoxy-1,4-benzoquinone + S-Adenosyl-homocysteine + H+  (cytosol)
   Genes: limn:HKT17_03515

4. S-Adenosyl-L-Methione:Demethylmenaquinone Methyltransferase, EC 2.1.1.163
   S-Adenosyl-L-methionine + 2dmmq7 <-> mql7 + S-Adenosyl-homocysteine + H+  (cytosol)
   Genes: limn:HKT17_03515

5. S-adenosyl-L-methione:demethylmenaquinol methyltransferase, EC 2.1.1.163
   Demethylmenaquinol + S-Adenosyl-L-methionine <-> Menaquinol + S-Adenosyl-homocysteine + H+  (cytosol)
   Genes: limn:HKT17_03515

6. rxn03397_c, EC 2.1.1.201
   2-Octaprenyl-6-methoxy-1,4-benzoquinone + S-Adenosyl-L-methionine -> 2-Octaprenyl-3-methyl-6-methoxy-1,4-benzoquinone + S-Adenosyl-homocysteine + H+  (cytosol)
   Genes: limn:HKT17_03515

7. Tyrosine Transaminase, EC 2.6.1.1, 2.6.1.5, 2.6.1.57
   2-Oxoglutarate + L-Tyrosine <-> L-Glutamate + p-hydroxyphenylpyruvate  (cytosol)
   Genes: gvg:HMPREF0421_20325 or gvh:HMPREF9231_0222

Subsystem: Ubiquinone and other terpenoid-quinone biosynthesis